Pathway: Pyruvate metabolism - Microbulbifer sp. A4B17
KEGG pathway mii00620
Organism: Microbulbifer sp. A4B17 (Prokaryotes > Bacteria > other Gammaproteobacteria > Microbulbifer)
Projected from a reference pathway through KEGG orthologs, so not all of it need apply to this organism.
Class: Metabolism > Carbohydrate metabolism

[Pyruvate oxidation, pyruvate => acetyl-CoA (module M00307, complete in this genome)]
Step 1: Pyruvate + Thiamin diphosphate => 2-(alpha-Hydroxyethyl)thiamine diphosphate. Pyruvate + Thiamin diphosphate <=> 2-(alpha-Hydroxyethyl)thiamine diphosphate + CO2 (R00014, EC 1.2.4.1). Catalysed by pyruvate dehydrogenase E1 component: aceE (BTJ40_03800).
Step 2: 2-(alpha-Hydroxyethyl)thiamine diphosphate + Enzyme N6-(lipoyl)lysine <=> [Dihydrolipoyllysine-residue acetyltransferase] S-acetyldihydrolipoyllysine + Thiamin diphosphate (R03270, EC 1.2.4.1). Catalysed by pyruvate dehydrogenase E1 component: aceE.
Step 3: [Dihydrolipoyllysine-residue acetyltransferase] S-acetyldihydrolipoyllysine <=> Acetyl-CoA + Enzyme N6-(dihydrolipoyl)lysine. Acetyl-CoA + Enzyme N6-(dihydrolipoyl)lysine <=> CoA + [Dihydrolipoyllysine-residue acetyltransferase] S-acetyldihydrolipoyllysine (R02569, EC 2.3.1.12). Catalysed by pyruvate dehydrogenase E2 component (dihydrolipoyllysine-residue acetyltransferase): aceF (BTJ40_03805).
Alternative to steps 1-3: Pyruvate => Acetyl-CoA. Pyruvate + CoA + NAD+ <=> Acetyl-CoA + CO2 + NADH + H+ (R00209, EC 1.2.1.104). Catalysed by pyruvate dehydrogenase E1 component: aceE; dihydrolipoyl dehydrogenase: lpdA (BTJ40_16710); pyruvate dehydrogenase E2 component (dihydrolipoyllysine-residue acetyltransferase): aceF.
Step 4: Enzyme N6-(dihydrolipoyl)lysine <=> Enzyme N6-(lipoyl)lysine. Enzyme N6-(dihydrolipoyl)lysine + NAD+ <=> Enzyme N6-(lipoyl)lysine + NADH + H+ (R07618, EC 1.8.1.4). Catalysed by dihydrolipoyl dehydrogenase: lpdA.

[Phosphate acetyltransferase-acetate kinase pathway, acetyl-CoA => acetate (module M00579, complete in this genome)]
Step 1: Acetyl-CoA <=> Acetyl phosphate. Acetyl-CoA + Orthophosphate <=> CoA + Acetyl phosphate (R00230, EC 2.3.1.8). Catalysed by phosphate acetyltransferase: BTJ40_13190.
Step 2: Acetyl phosphate <=> Acetate. ATP + Acetate <=> ADP + Acetyl phosphate (R00315, EC 2.7.2.1). Catalysed by acetate kinase: BTJ40_13185.

[CAM (Crassulacean acid metabolism), dark (module M00168, complete in this genome)]
Step 1: Phosphoenolpyruvate + CO2 => Oxaloacetate. Orthophosphate + Oxaloacetate <=> H2O + Phosphoenolpyruvate + CO2 (R00345, EC 4.1.1.31). Catalysed by phosphoenolpyruvate carboxylase: BTJ40_01990.
Step 2: Oxaloacetate <=> (S)-Malate. (S)-Malate + NAD+ <=> Oxaloacetate + NADH + H+ (R00342, EC 1.1.1.37). Catalysed by malate dehydrogenase: BTJ40_13305.

[Further reactions]
(S)-Malate <=> Pyruvate + CO2. (S)-Malate + NADP+ <=> Pyruvate + CO2 + NADPH + H+ (R00216, EC 1.1.1.40). Catalysed by malate dehydrogenase (oxaloacetate-decarboxylating)(NADP+): BTJ40_21470, BTJ40_21585.
Pyruvate <=> Phosphoenolpyruvate. ATP + Pyruvate + H2O <=> AMP + Phosphoenolpyruvate + Orthophosphate (R00199, EC 2.7.9.2). Catalysed by pyruvate, water dikinase: BTJ40_13220.
Phosphoenolpyruvate => Pyruvate. ATP + Pyruvate <=> ADP + Phosphoenolpyruvate (R00200, EC 2.7.1.40). Catalysed by pyruvate kinase: pyk (BTJ40_17385), pyk (BTJ40_21100).
Acetate <=> Acetyl adenylate. ATP + Acetate <=> Diphosphate + Acetyl adenylate (R00316, EC 6.2.1.1). Catalysed by acetyl-CoA synthetase: acs (BTJ40_01720).
Acetyl adenylate <=> Acetyl-CoA. Acetyl adenylate + CoA <=> AMP + Acetyl-CoA (R00236, EC 6.2.1.1). Catalysed by acetyl-CoA synthetase: acs.
Acetyl-CoA => Acetoacetyl-CoA. 2 Acetyl-CoA <=> CoA + Acetoacetyl-CoA (R00238, EC 2.3.1.9). Catalysed by acetyl-CoA C-acetyltransferase: BTJ40_10630, BTJ40_16985, BTJ40_20315.
Acetyl-CoA => (S)-Malate. (S)-Malate + CoA <=> Acetyl-CoA + H2O + Glyoxylate (R00472, EC 2.3.3.9). Catalysed by malate synthase: BTJ40_13170.
(S)-Malate <=> Pyruvate. (S)-Malate + NAD+ <=> Pyruvate + CO2 + NADH + H+ (R00214, EC 1.1.1.38). Catalysed by malate dehydrogenase (oxaloacetate-decarboxylating): BTJ40_13810.
Pyruvate => Acetate. Pyruvate + Ubiquinone + H2O <=> Acetate + Ubiquinol + CO2 (R03145, EC 1.2.5.1). Catalysed by pyruvate dehydrogenase (quinone): BTJ40_14335.
Acetyl-CoA => Malonyl-CoA. ATP + Acetyl-CoA + HCO3- <=> ADP + Orthophosphate + Malonyl-CoA (R00742, EC 6.4.1.2). Catalysed by acetyl-CoA carboxylase, biotin carboxylase subunit: accC (BTJ40_02405); acetyl-CoA carboxylase carboxyl transferase subunit alpha: BTJ40_06355; acetyl-CoA carboxylase carboxyl transferase subunit beta: BTJ40_07155; acetyl-CoA carboxylase biotin carboxyl carrier protein: BTJ40_02410.
Acetyl-CoA => alpha-Isopropylmalate. alpha-Isopropylmalate + CoA <=> Acetyl-CoA + 3-Methyl-2-oxobutanoic acid + H2O (R01213, EC 2.3.3.13). Catalysed by 2-isopropylmalate synthase: BTJ40_03220.
Oxaloacetate <=> Phosphoenolpyruvate. ATP + Oxaloacetate <=> ADP + Phosphoenolpyruvate + CO2 (R00341, EC 4.1.1.49). Catalysed by phosphoenolpyruvate carboxykinase (ATP): BTJ40_20830.
Phosphoenolpyruvate => Pyruvate. Nucleoside triphosphate + Pyruvate <=> NDP + Phosphoenolpyruvate (R02320, EC 2.7.1.40). Catalysed by pyruvate kinase: pyk.
Oxaloacetate => Pyruvate. Oxaloacetate + 2 Sodium cation <=> Pyruvate + CO2 + 2 Sodium cation (R12212, EC 7.2.4.2). Catalysed by oxaloacetate decarboxylase (Na+ extruding) subunit alpha: oadA (BTJ40_07655); oxaloacetate decarboxylase (Na+ extruding) subunit gamma: BTJ40_07650; carboxybiotin decarboxylase: BTJ40_07660.
(S)-Malate <=> Fumarate. (S)-Malate <=> Fumarate + H2O (R01082, EC 4.2.1.2). Catalysed by fumarate hydratase, class I: BTJ40_05990; fumarate hydratase, class II: aspA (BTJ40_08250).
Ethanol <=> Acetaldehyde. Ethanol + NADP+ <=> Acetaldehyde + NADPH + H+ (R00746, EC 1.1.1.2). Catalysed by alcohol/geraniol dehydrogenase (NADP+): BTJ40_09270.
Acetaldehyde <=> Acetate. Acetaldehyde + NAD+ + H2O <=> Acetate + NADH + H+ (R00710, EC 1.2.1.3). Catalysed by aldehyde dehydrogenase (NAD+): BTJ40_05500, BTJ40_07440, BTJ40_18610.
Ethanol <=> Acetaldehyde. Ethanol + NAD+ <=> Acetaldehyde + NADH + H+ (R00754, EC 1.1.1.1). Catalysed by S-(hydroxymethyl)glutathione dehydrogenase / alcohol dehydrogenase: BTJ40_18850.
(R)-S-Lactoylglutathione => (R)-Lactate. (R)-S-Lactoylglutathione + H2O <=> Glutathione + (R)-Lactate (R01736, EC 3.1.2.6). Catalysed by hydroxyacylglutathione hydrolase: gloB (BTJ40_08470), BTJ40_19605.
(R)-S-Lactoylglutathione <=> Methylglyoxal. (R)-S-Lactoylglutathione <=> Glutathione + Methylglyoxal (R02530, EC 4.4.1.5). Catalysed by lactoylglutathione lyase: BTJ40_15140.

[Other genes on the map]
BTJ40_20515: fumarylacetoacetate hydrolase family protein [K29029; EC 5.3.2.2]

[Modules complete in this genome]
Phosphate acetyltransferase-acetate kinase pathway, acetyl-CoA => acetate (M00579)
CAM (Crassulacean acid metabolism), dark (M00168)
Pyruvate oxidation, pyruvate => acetyl-CoA (M00307)
